Pathway: Cysteine and methionine metabolism - Lacticaseibacillus paracasei BD-II
KEGG pathway lcs00270
Organism: Lacticaseibacillus paracasei BD-II (Prokaryotes > Bacteria > Bacilli > Lacticaseibacillus)
Projected from a reference pathway through KEGG orthologs, so not all of it need apply to this organism.
Class: Metabolism > Amino acid metabolism

Cysteine biosynthesis, serine => cysteine (module M00021, complete in this genome)
(1) L-Serine <=> O-Acetyl-L-serine. L-Serine + Acetyl-CoA <=> O-Acetyl-L-serine + CoA (R00586, EC 2.3.1.30). Catalysed by serine O-acetyltransferase: LCBD_p49; serine O-acetyltransferase: LCBD_0545.
(2) O-Acetyl-L-serine + Hydrogen sulfide => L-Cysteine. O-Acetyl-L-serine + Hydrogen sulfide <=> L-Cysteine + Acetate (R00897, EC 2.5.1.47). Catalysed by cysteine synthase: cysK (LCBD_p47), LCBD_0546.

Methionine biosynthesis, aspartate => homoserine => methionine (module M00017, partly present)
(1) L-Aspartate => 4-Phospho-L-aspartate. ATP + L-Aspartate <=> ADP + 4-Phospho-L-aspartate (R00480, EC 2.7.2.4). Catalysed by aspartate kinase: LCBD_0100, LCBD_2320.
(2) 4-Phospho-L-aspartate => L-Aspartate 4-semialdehyde. L-Aspartate 4-semialdehyde + Orthophosphate + NADP+ <=> 4-Phospho-L-aspartate + NADPH + H+ (R02291, EC 1.2.1.11). Catalysed by aspartate-semialdehyde dehydrogenase: asd (LCBD_0102).
(3) L-Aspartate 4-semialdehyde <=> L-Homoserine. L-Homoserine + NAD+ <=> L-Aspartate 4-semialdehyde + NADH + H+ (R01773, EC 1.1.1.3). Catalysed by homoserine dehydrogenase: thrA (LCBD_2319). Alternatively: L-Homoserine + NADP+ <=> L-Aspartate 4-semialdehyde + NADPH + H+ (R01775, EC 1.1.1.3). Catalysed by homoserine dehydrogenase: thrA.
(4) L-Homoserine <=> O-Succinyl-L-homoserine. Reaction R01777. No gene is listed for this step.
(5) O-Succinyl-L-homoserine => L-Cystathionine. Reaction R03260. No gene is listed for this step.
(6) From the product of step 3: L-Homoserine => O-Phospho-L-homoserine. ATP + L-Homoserine <=> ADP + O-Phospho-L-homoserine (R01771, EC 2.7.1.39). Catalysed by homoserine kinase: LCBD_2317.
(7) O-Phospho-L-homoserine => L-Cystathionine. Reaction R13363. No gene is listed for this step.
(8) L-Cystathionine => L-Homocysteine. L-Cystathionine + H2O <=> L-Homocysteine + Ammonia + Pyruvate (R01286, EC 4.4.1.13). Catalysed by cysteine-S-conjugate beta-lyase: cbl (LCBD_p48), LCBD_0663; cysteine-S-conjugate beta-lyase: LCBD_0297, LCBD_0406, LCBD_0989.
(9) L-Homocysteine => L-Methionine. 5-Methyltetrahydropteroyltri-L-glutamate + L-Homocysteine <=> Tetrahydropteroyltri-L-glutamate + L-Methionine (R04405, EC 2.1.1.14). Catalysed by 5-methyltetrahydropteroyltriglutamate--homocysteine methyltransferase: metE (LCBD_0685).

Cysteine biosynthesis, methionine => cysteine (module M00609, partly present)
(1) L-Methionine => S-Adenosyl-L-methionine. Orthophosphate + Diphosphate + S-Adenosyl-L-methionine <=> ATP + L-Methionine + H2O (R00177, EC 2.5.1.6). Catalysed by S-adenosylmethionine synthetase: metK (LCBD_0924).
(2) S-Adenosyl-L-methionine => S-Adenosyl-L-homocysteine. Reaction R10404. No gene is listed for this step.
(3) S-Adenosyl-L-homocysteine => S-Ribosyl-L-homocysteine. S-Adenosyl-L-homocysteine + H2O <=> S-Ribosyl-L-homocysteine + Adenine (R00194, EC 3.2.2.9). Catalysed by adenosylhomocysteine nucleosidase: LCBD_1495.
(4) S-Ribosyl-L-homocysteine => L-Homocysteine. S-Ribosyl-L-homocysteine <=> (S)-4,5-Dihydroxypentane-2,3-dione + L-Homocysteine (R01291, EC 4.4.1.21). Catalysed by S-ribosylhomocysteine lyase: luxS (LCBD_0843).
(5) L-Homocysteine => L-Cystathionine. Reaction R10305. No gene is listed for this step.
(6) L-Cystathionine <=> L-Cysteine. Reaction R01001. No gene is listed for this step.

Further reactions
- 5'-Methylthioadenosine => 5-Methylthio-D-ribose. 5'-Methylthioadenosine + H2O <=> Adenine + 5-Methylthio-D-ribose (R01401, EC 3.2.2.9). Catalysed by adenosylhomocysteine nucleosidase: LCBD_1495.
- 2-Oxobutanoate <=> (S)-2-Aminobutanoate. (S)-2-Aminobutanoate + 2-Oxoglutarate <=> 2-Oxobutanoate + L-Glutamate (R10991, EC 2.6.1.42). Catalysed by branched-chain amino acid aminotransferase: LCBD_2181.
- (S)-2-Aminobutanoate => gamma-L-Glutamyl-L-2-aminobutyrate. ATP + L-Glutamate + (S)-2-Aminobutanoate <=> ADP + Orthophosphate + gamma-L-Glutamyl-L-2-aminobutyrate (R10993, EC 6.3.2.2). Catalysed by glutamate---cysteine ligase: gshAB (LCBD_1394).
- L-Cysteine <=> Pyruvate. L-Cysteine + H2O <=> Hydrogen sulfide + Pyruvate + Ammonia (R00782, EC 4.4.1.13). Catalysed by cysteine-S-conjugate beta-lyase: cbl, LCBD_0663; cysteine-S-conjugate beta-lyase: LCBD_0297, LCBD_0406, LCBD_0989.
- 3-Sulfino-L-alanine <=> L-Alanine + Sulfur dioxide (R00863, EC 4.1.1.12). Catalysed by aspartate 4-decarboxylase: LCBD_2960.
- Mercaptopyruvate => 3-Mercaptolactate. 3-Mercaptolactate + NAD+ <=> Mercaptopyruvate + NADH + H+ (R03104, EC 1.1.1.27). Catalysed by L-lactate dehydrogenase: ldh (LCBD_0695), ldh (LCBD_2785), ldh (LCBD_2724).
- L-Cystine => Thiocysteine. L-Cystine + H2O <=> Pyruvate + Ammonia + Thiocysteine (R02408, EC 4.4.1.13). Catalysed by cysteine-S-conjugate beta-lyase: cbl, LCBD_0663; cysteine-S-conjugate beta-lyase: LCBD_0297, LCBD_0406, LCBD_0989.
- L-Serine => Dehydroalanine. L-Serine <=> Dehydroalanine + H2O (R00590, EC 4.3.1.17). Catalysed by L-serine dehydratase: sdaAB (LCBD_1397), LCBD_1398.
- O-Phospho-L-serine => L-Cysteine. O-Phospho-L-serine + Hydrogen sulfide <=> L-Cysteine + Orthophosphate (R07274, EC 2.5.1.47). Catalysed by cysteine synthase: cysK, LCBD_0546.
- L-Methionine S-oxide => L-Methionine. L-Methionine + Thioredoxin disulfide + H2O <=> L-Methionine S-oxide + Thioredoxin (R02025, EC 1.8.4.14). Catalysed by L-methionine (R)-S-oxide reductase: LCBD_1452.

Modules complete in this genome
- Cysteine biosynthesis, serine => cysteine (M00021)
